# Nucleotide metabolism - Halomonas sp. H5
KEGG pathway hphz01232
Organism: Halomonas sp. H5 (Prokaryotes > Bacteria > other Gammaproteobacteria > Halomonas)
The steps and any description are KEGG's general ones. This genome's genes are matched to them by orthology.
Only part of this genome's gene assignments is listed here.
Class: Pathway map

[Adenine ribonucleotide biosynthesis, IMP => ADP,ATP (module M00049, complete in this genome)]
Step 1: IMP => N6-(1,2-Dicarboxyethyl)-AMP. Reaction R01135.
Step 2: N6-(1,2-Dicarboxyethyl)-AMP => AMP. N6-(1,2-Dicarboxyethyl)-AMP <=> Fumarate + AMP (R01083, EC 4.3.2.2). Catalysed by adenylosuccinate lyase: purB (ACQ1W9_13570).
Step 3: AMP <=> ADP. Reaction R00127 or R00333.
Step 4: ADP <=> ATP. ATP + NDP <=> ADP + Nucleoside triphosphate (R00331, EC 2.7.4.6). Catalysed by nucleoside-diphosphate kinase: ndk (ACQ1W9_03370).

[Deoxyribonucleotide biosynthesis, ADP/GDP/CDP/UDP => dATP/dGTP/dCTP/dUTP (module M00053, partly present)]
Step 1: ADP => dADP. Reaction R02017.
Step 2: dADP <=> dATP. ATP + dADP <=> ADP + dATP (R01137, EC 2.7.4.6). Catalysed by nucleoside-diphosphate kinase: ndk.
Step 3: New starting compound: GDP => dGDP. Reaction R02019.
Step 4: dGDP <=> dGTP. ATP + dGDP <=> ADP + dGTP (R01857, EC 2.7.4.6). Catalysed by nucleoside-diphosphate kinase: ndk.
Step 5: New starting compound: CDP => dCDP. Reaction R02024.
Step 6: dCDP <=> dCTP. ATP + dCDP <=> ADP + dCTP (R02326, EC 2.7.4.6). Catalysed by nucleoside-diphosphate kinase: ndk.
Step 7: New starting compound: UDP <=> dUDP. Reaction R02018.
Step 8: dUDP <=> dUTP. ATP + dUDP <=> ADP + dUTP (R02331, EC 2.7.4.6). Catalysed by nucleoside-diphosphate kinase: ndk.

[Pyrimidine deoxyribonucleotide biosynthesis, UDP => dTTP (module M00938, partly present)]
Step 1: UDP <=> dUDP. Reaction R02018.
Step 2: dUDP <=> dUTP. Reaction R02331 (ndk), as in step 8 of module M00053.
Step 3: dUTP => dUMP. dUTP + H2O <=> dUMP + Diphosphate (R02100, EC 3.6.1.23). Catalysed by dUTP diphosphatase: dut (ACQ1W9_17405).
Step 4: dUMP => dTMP. Reaction R02101 or R06613.
Step 5: dTMP => dTDP. ATP + dTMP <=> ADP + dTDP (R02094, EC 2.7.4.9). Catalysed by dTMP kinase: tmk (ACQ1W9_12355).
Step 6: dTDP <=> dTTP. ATP + dTDP <=> ADP + dTTP (R02093, EC 2.7.4.6). Catalysed by nucleoside-diphosphate kinase: ndk.

[Guanine ribonucleotide biosynthesis, IMP => GDP,GTP (module M00050, partly present)]
Step 1: IMP => Xanthosine 5'-phosphate. Reaction R01130.
Step 2: Xanthosine 5'-phosphate => GMP. ATP + Xanthosine 5'-phosphate + Ammonia <=> AMP + Diphosphate + GMP (R01230, EC 6.3.5.2). Catalysed by GMP synthase (glutamine-hydrolysing): guaA (ACQ1W9_16715). Alternatively: ATP + Xanthosine 5'-phosphate + L-Glutamine + H2O <=> AMP + Diphosphate + GMP + L-Glutamate (R01231, EC 6.3.5.2). Catalysed by GMP synthase (glutamine-hydrolysing): guaA.
Step 3: GMP <=> GDP. Reaction R00332.
Step 4: GDP <=> GTP. ATP + GDP <=> ADP + GTP (R00330, EC 2.7.4.6). Catalysed by nucleoside-diphosphate kinase: ndk.

[Pyrimidine ribonucleotide biosynthesis, UMP => UDP/UTP,CDP/CTP (module M00052, partly present)]
Step 1: UMP <=> UDP. ATP + UMP <=> ADP + UDP (R00158, EC 2.7.4.22). Catalysed by uridylate kinase: pyrH (ACQ1W9_17260).
Step 2: UDP <=> UTP. ATP + UDP <=> ADP + UTP (R00156, EC 2.7.4.6). Catalysed by nucleoside-diphosphate kinase: ndk.
Step 3: UTP => CTP. Reaction R00571 or R00573.
Step 4: CTP <=> CDP. ATP + CDP <=> ADP + CTP (R00570, EC 2.7.4.6). Catalysed by nucleoside-diphosphate kinase: ndk.

[Guanine ribonucleotide degradation, GMP => Urate (module M00959, partly present)]
Step 1: GMP => Guanosine. GMP + H2O <=> Guanosine + Orthophosphate (R01227, EC 3.1.3.5, 3.1.3.-). Catalysed by 5'/3'-nucleotidase: surE (ACQ1W9_14950); GMP/IMP 5'-nucleotidase: yrfG (ACQ1W9_05480).
Step 2: Guanosine <=> Guanine. Reaction R02147.
Step 3: Guanine => Xanthine. Guanine + H2O <=> Xanthine + Ammonia (R01676, EC 3.5.4.3). Catalysed by guanine deaminase: guaD (ACQ1W9_10495).
Step 4: Xanthine => Urate. Reaction R02103 or R02107.

[Further reactions]
* IMP => Inosine. IMP + H2O <=> Inosine + Orthophosphate (R01126, EC 3.1.3.5, 3.1.3.-). Catalysed by 5'/3'-nucleotidase: surE; GMP/IMP 5'-nucleotidase: yrfG.
* AMP => Adenosine. AMP + H2O <=> Adenosine + Orthophosphate (R00183, EC 3.1.3.5). Catalysed by 5'/3'-nucleotidase: surE.
* Adenine => Hypoxanthine. Adenine + H2O <=> Hypoxanthine + Ammonia (R01244, EC 3.5.4.2). Catalysed by adenine deaminase: ACQ1W9_10500.
* dGMP => Deoxyguanosine. dGMP + H2O <=> Deoxyguanosine + Orthophosphate (R01968, EC 3.1.3.5). Catalysed by 5'/3'-nucleotidase: surE.
* Guanine => GMP. GMP + Diphosphate <=> Guanine + 5-Phospho-alpha-D-ribose 1-diphosphate (R01229, EC 2.4.2.22). Catalysed by xanthine phosphoribosyltransferase: gpt (ACQ1W9_09045).
* Uracil => UMP. UMP + Diphosphate <=> Uracil + 5-Phospho-alpha-D-ribose 1-diphosphate (R00966, EC 2.4.2.9). Catalysed by uracil phosphoribosyltransferase: upp (ACQ1W9_09055).
* UMP => Uridine. UMP + H2O <=> Uridine + Orthophosphate (R00963, EC 3.1.3.5). Catalysed by 5'/3'-nucleotidase: surE.
* CMP => Cytidine. CMP + H2O <=> Cytidine + Orthophosphate (R00511, EC 3.1.3.5). Catalysed by 5'/3'-nucleotidase: surE.
* dUMP => dUDP. ATP + dUMP <=> ADP + dUDP (R02098, EC 2.7.4.9). Catalysed by dTMP kinase: tmk.
* dUMP => Deoxyuridine. dUMP + H2O <=> Deoxyuridine + Orthophosphate (R02102, EC 3.1.3.5). Catalysed by 5'/3'-nucleotidase: surE.
* dCMP => Deoxycytidine. dCMP + H2O <=> Deoxycytidine + Orthophosphate (R01664, EC 3.1.3.5). Catalysed by 5'/3'-nucleotidase: surE.
* dCTP => dUTP. dCTP + H2O <=> dUTP + Ammonia (R02325, EC 3.5.4.13). Catalysed by dCTP deaminase: dcd (ACQ1W9_08950).
* dTMP => Thymidine. dTMP + H2O <=> Thymidine + Orthophosphate (R01569, EC 3.1.3.5). Catalysed by 5'/3'-nucleotidase: surE.
* dTTP => dTMP. dTTP + H2O <=> dTMP + Diphosphate (R11323, EC 3.6.1.9). Catalysed by nucleoside triphosphate diphosphatase: mazG (ACQ1W9_12165).
* Xanthine => Xanthosine 5'-phosphate. Xanthosine 5'-phosphate + Diphosphate <=> Xanthine + 5-Phospho-alpha-D-ribose 1-diphosphate (R02142, EC 2.4.2.22). Catalysed by xanthine phosphoribosyltransferase: gpt.
* Xanthosine 5'-phosphate => Xanthosine. Xanthosine 5'-phosphate + H2O <=> Xanthosine + Orthophosphate (R02719, EC 3.1.3.5). Catalysed by 5'/3'-nucleotidase: surE.
* ATP => AMP. ATP + H2O <=> AMP + Diphosphate (R00087, EC 3.6.1.9). Catalysed by nucleoside triphosphate diphosphatase: mazG.
* GTP => GMP. GTP + H2O <=> GMP + Diphosphate (R00426, EC 3.6.1.9). Catalysed by nucleoside triphosphate diphosphatase: mazG.
* UTP => UMP. UTP + H2O <=> UMP + Diphosphate (R00662, EC 3.6.1.9). Catalysed by nucleoside triphosphate diphosphatase: mazG.
* CTP => CMP. CTP + H2O <=> CMP + Diphosphate (R00515, EC 3.6.1.9). Catalysed by nucleoside triphosphate diphosphatase: mazG.
* dIDP <=> dITP. ATP + dIDP <=> ADP + dITP (R03530, EC 2.7.4.6). Catalysed by nucleoside-diphosphate kinase: ndk.
* 2'-Deoxyinosine 5'-phosphate => Deoxyinosine. 2'-Deoxyinosine 5'-phosphate + H2O <=> Deoxyinosine + Orthophosphate (R12958, EC 3.1.3.5). Catalysed by 5'/3'-nucleotidase: surE.
* IDP <=> ITP. ATP + IDP <=> ADP + ITP (R00722, EC 2.7.4.6). Catalysed by nucleoside-diphosphate kinase: ndk.
* dAMP => Deoxyadenosine. dAMP + H2O <=> Deoxyadenosine + Orthophosphate (R02088, EC 3.1.3.5). Catalysed by 5'/3'-nucleotidase: surE.

[Modules complete in this genome]
* Adenine ribonucleotide biosynthesis, IMP => ADP,ATP (M00049)
